metacyc:gallate degradation III (anaerobic) in Pseudomonas putida KT2440
Subsystem of Pseudomonas putida KT2440 merged with RP_model_1_4 (brsynth/rptools), a genome-scale metabolic model of Pseudomonas putida KT2440. It holds 3 reactions and 3 genes.

1. R2460D271, EC 4.2.1.150, 4.2.1.17, 4.2.1.55
   H2O + (2E)-butenoyl-CoA ⇌ (3S)-hydroxybutanoyl-CoA  (cytoplasm)
   Genes: FADB_PSEPK or Q88KS2_PSEPK
   Rhea 26558, 26559; KEGG R03026; MetaNetX MNXR97883

2. R3E60B554, EC 2.7.2.1, 2.7.2.15
   acetate + ATP ⇌ acetyl phosphate + ADP  (cytoplasm)
   Rhea 11352, 11353; KEGG R00315; MetaNetX MNXR95269

3. REA1C9317, EC 2.3.1.8
   CoA + acetyl phosphate ⇌ acetyl-CoA + phosphate  (cytoplasm)
   Genes: PTA_PSEPK
   Rhea 19521, 19522; KEGG R00230; MetaNetX MNXR103319